Purine metabolism in Gardnerella vaginalis
Subsystem of 2702.445 (emmamglass/bacterialvaginosis_interactions), a genome-scale metabolic model of Gardnerella vaginalis. It holds 53 reactions and 44 genes.
The model file names no subsystems; reactions are grouped by the subsystem or pathway that their identifiers have in BiGG, VMH, KEGG or MetaCyc, so a group may be only a fragment of its pathway.
Gene identifiers with a prefix, such as gvh:HMPREF9231_1158, appear to be sequence matches in KEGG and can belong to other species.

1. 2'-Deoxyinosine-5'-triphosphate pyrophosphohydrolase (rxn02518_c), EC 3.6.1.-, 3.6.1.19
   dITP + H2O → dIMP + PPi + 2 H+  (cytosol)
   Genes: gvh:HMPREF9231_1158 or cst:CLOST_0588

2. GTP diphosphohydrolase (diphosphate-forming) (rxn33568_c), EC 3.6.1.19, 3.6.1.8
   GTP + H2O → GMP + PPi + 2 H+  (cytosol)
   Genes: gvh:HMPREF9231_1158 or cst:CLOST_0588

3. Guanylate Kinase (rxn32176_c), EC 2.7.4.8
   ATP + H+ + GMP ⇌ ADP + GDP  (cytosol)
   Genes: gvg:HMPREF0421_20760

4. 5'-AMP nucleotidase (rxn30908_c), EC 3.1.3.5
   H2O + GMP ⇌ Phosphate + Guanosine  (cytosol)
   Genes: bih:BIP78_1623

5. Guanosine ribohydrolase (rxn15229_c), EC 3.2.2.1
   Guanosine + H2O ⇌ Guanine + beta-D-Ribofuranose  (cytosol)
   Genes: gva:HMPREF0424_1044 or bbv:HMPREF9228_1466 or gvg:HMPREF0421_21146 or gvh:HMPREF9231_1032

6. Diphosphate 5-Phospho-Alpha-D-Ribosyltransferase (rxn32386_c), EC 2.4.2.22, 2.4.2.7, 2.4.2.8
   PRPP + Guanine → PPi + H+ + GMP  (cytosol)
   Genes: gvg:HMPREF0421_20854 or psl:Psta_3613 or syf:Synpcc7942_2454

7. Inosinase (rxn37600_c), EC 3.2.2.1, 3.2.2.2
   Inosine + H2O ⇌ HYXN + beta-D-Ribofuranose  (cytosol)
   Genes: gva:HMPREF0424_1044 or bbv:HMPREF9228_1466 or gvg:HMPREF0421_21146 or gvh:HMPREF9231_1032

8. N-Ribosyladenine Ribohydrolase (rxn37586_c), EC 3.2.2.1, 3.2.2.7
   Adenosine + H2O ⇌ Adenine + beta-D-Ribofuranose  (cytosol)
   Genes: gva:HMPREF0424_1044 or bbv:HMPREF9228_1466 or gvg:HMPREF0421_21146 or gvh:HMPREF9231_1032

9. ADENPRIBOSYLTRAN-RXN (rxn38024_c), EC 2.4.2.7, 2.4.2.8
   PRPP + Adenine → PPi + AMP + H+  (cytosol)
   Genes: gvg:HMPREF0421_20854 or psl:Psta_3613 or syf:Synpcc7942_2454

10. Inosine 5'-triphosphate pyrophosphohydrolase (rxn32148_c), EC 3.6.1.-, 3.6.1.19, 3.6.1.8
   ITP + H2O → IMP + PPi + 2 H+  (cytosol)
   Genes: gvh:HMPREF9231_1158 or cst:CLOST_0588

11. IMP dehydrogenase (rxn27944_c), EC 1.1.1.205
   H2O + NAD + IMP ⇌ NADH + H+ + XMP  (cytosol)
   Genes: gvg:HMPREF0421_20943 or gvh:HMPREF9231_0768

12. Xanthosine 5'-Phosphate Phosphohydrolase (rxn33762_c), EC 3.1.3.5
   H2O + XMP → Phosphate + Xanthosine  (cytosol)
   Genes: bih:BIP78_1623

13. RXN0-363 (rxn32246_c), EC 3.2.2.1, 3.2.2.8
   Xanthosine + H2O ⇌ D-Ribose + XAN  (cytosol)
   Genes: gva:HMPREF0424_1044 or bbv:HMPREF9228_1466 or gvg:HMPREF0421_21146 or gvh:HMPREF9231_1032

14. 5'-AMP nucleotidase (rxn30907_c), EC 3.1.3.5, 3.1.3.99
   H2O + IMP ⇌ Phosphate + Inosine  (cytosol)
   Genes: bih:BIP78_1623

15. ADENYLOSUCCINATE-SYNTHASE-RXN (rxn27686_c), EC 6.3.4.4
   GTP + L-Aspartate + IMP → Phosphate + GDP + 2 H+ + Adenylosuccinate  (cytosol)
   Genes: gvh:HMPREF9231_1337

16. 6-N-(1,2-dicarboxyethyl)AMP AMP-lyase (rxn27708_c), EC 4.3.2.2
   Adenylosuccinate ⇌ AMP + Fumarate  (cytosol)
   Genes: gvh:HMPREF9231_0908

17. 6-N-(1,2-Dicarboxyethyl)Amp Amp-Lyase (rxn35698_c), EC 4.3.2.2
   SAICAR ⇌ AICAR + Fumarate  (cytosol)
   Genes: gvh:HMPREF9231_0908

18. 10-Formyltetrahydrofolate:5'-phosphoribosyl-5-amino-4- (rxn27692_c), EC 2.1.2.3
   10-Formyltetrahydrofolate + AICAR ⇌ FAICAR + Tetrahydrofolate  (cytosol)
   Genes: gvh:HMPREF9231_0718

19. Phosphoribosylglycinamide Formyltransferase (rxn32750_c), EC 2.1.2.2
   10-Formyltetrahydrofolate + GAR ⇌ H+ + Tetrahydrofolate + N-Formyl-GAR  (cytosol)
   Genes: gvg:HMPREF0421_20872

20. Phosphoribosylformylglycinamidine Synthase (rxn32174_c), EC 6.3.5.3
   N-Formyl-GAR + H2O + ATP + L-Glutamine → 5'-Phosphoribosylformylglycinamidine + ADP + Phosphate + L-Glutamate + H+  (cytosol)
   Genes: gvh:HMPREF9231_0694

21. Phosphoribosylformylglycinamidine Cyclo-Ligase (rxn32851_c), EC 6.3.3.1
   ATP + 5'-Phosphoribosylformylglycinamidine ⇌ ADP + Phosphate + H+ + AIR  (cytosol)
   Genes: gva:HMPREF0424_1033

22. 5-Amino-1-(5-Phospho-D-Ribosyl)Imidazole:Carbon-Dioxide Ligase (Adp-Forming) (rxn05114_c), EC 6.3.4.18
   AIR + ATP + H2CO3 → 5-phosphoribosyl-5-carboxyaminoimidazole + ADP + Phosphate + 2 H+  (cytosol)
   Genes: gvg:HMPREF0421_20882

23. IMP 1,2-hydrolase (decyclizing) (rxn30710_c), EC 2.1.2.3, 3.5.4.10
   FAICAR → H2O + IMP  (cytosol)
   Genes: gvh:HMPREF9231_0718

24. Adenylate Cyclase, Nucleus (rxn35429_c), EC 4.6.1.1
   ATP → cAMP + PPi + H+  (cytosol)
   Genes: arp:NIES39_A07050 or lfs:HFV01_24045 or ter:Tery_3412 or aba:Acid345_2395

25. Guanylate Cyclase, Nucleus (rxn35443_c), EC 4.6.1.1, 4.6.1.2
   GTP → cGMP + PPi + H+  (cytosol)
   Genes: arp:NIES39_A07050 or lfs:HFV01_24045 or ter:Tery_3412 or aba:Acid345_2395

26. GTP:pyruvate 2-O-phosphotransferase (rxn35442_c), EC 2.7.1.40
   GDP + Phosphoenolpyruvate + H+ ⇌ Pyruvate + GTP  (cytosol)
   Genes: gvh:HMPREF9231_0596

27. dATP:pyruvate O2-phosphotransferase (rxn35430_c), EC 2.7.1.40
   dGDP + Phosphoenolpyruvate + H+ ⇌ Pyruvate + dGTP  (cytosol)
   Genes: gvh:HMPREF9231_0596

28. dATP:pyruvate 2-O-phosphotransferase (rxn35439_c), EC 2.7.1.40
   dADP + Phosphoenolpyruvate + H+ ⇌ dATP + Pyruvate  (cytosol)
   Genes: gvh:HMPREF9231_0596

29. 2'-Deoxyguanosine 5'-triphosphate diphosphohydrolase (rxn32974_c), EC 3.6.1.-, 3.6.1.19
   dGTP + H2O → dGMP + PPi + 2 H+  (cytosol)
   Genes: gvh:HMPREF9231_1158 or cst:CLOST_0588

30. Dgmp Phosphotransferase (rxn32939_c), EC 2.7.4.12, 2.7.4.8
   ATP + H+ + dGMP ⇌ ADP + dGDP  (cytosol)
   Genes: gvg:HMPREF0421_20760

31. 2'-Deoxyguanosine 5'-diphosphate:oxidized-thioredoxin (rxn30429_c), EC 1.17.4.1
   GDP + trdrd ⇌ H2O + dGDP + trdox  (cytosol)
   Genes: gva:HMPREF0424_0176 or jpo:G7058_09485 or gvh:HMPREF9231_0189 or gva:HMPREF0424_0177 or gvg:HMPREF0421_21333

32. 2'-Deoxyadenosine 5'-diphosphate:oxidized-thioredoxin (rxn30428_c), EC 1.17.4.1
   ADP + trdrd ⇌ H2O + dADP + trdox  (cytosol)
   Genes: gva:HMPREF0424_0176 or jpo:G7058_09485 or gvh:HMPREF9231_0189 or gva:HMPREF0424_0177 or gvg:HMPREF0421_21333

33. 2'-Deoxyguanosine 5'-monophosphate phosphohydrolase (rxn32378_c), EC 3.1.3.5
   H2O + dGMP → Phosphate + Deoxyguanosine  (cytosol)
   Genes: bih:BIP78_1623

34. dGTP triphosphohydrolase (rxn01352_c), EC 3.1.5.1
   H2O + dGTP ⇌ Deoxyguanosine + Triphosphate + H+  (cytosol)
   Genes: gvg:HMPREF0421_20910

35. Sulfate Adenylyltransferase (rxn33490_c), EC 2.7.7.4
   APS + PPi → Sulfate + ATP  (cytosol)
   Genes: rpe:RPE_1761 or gak:X907_0578

36. Adenylylsulfate Kinase (rxn27688_c), EC 2.7.1.25
   ATP + APS ⇌ 3-phosphoadenylylsulfate + ADP + H+  (cytosol)
   Genes: rpe:RPE_1761 or gak:X907_0578

37. APS:ATP adenylyltransferase (rxn35431_c), EC 2.7.7.53
   ATP + APS → AppppA + Sulfate + H+  (cytosol)
   Genes: satk:SA2016_0839

38. P1,P4-Bis(5'-Adenosyl)-Tetraphosphate Adenylohydrolase (rxn00133_c), EC 3.6.1.17, 3.6.1.61
   H2O + AppppA ⇌ ATP + AMP + H+  (cytosol)
   Genes: pas:Pars_2202

39. ADP:ATP adenylyltransferase (rxn35428_c), EC 2.7.7.53
   ATP + ADP → Phosphate + H+ + AppppA  (cytosol)
   Genes: satk:SA2016_0839

40. Glutamine Ribosylpyrophosphate 5-Phosphate Amidotransferase (rxn28100_c), EC 2.4.2.14
   H2O + L-Glutamine + PRPP → PPi + L-Glutamate + H+ + 5-Phosphoribosylamine  (cytosol)
   Genes: gvg:HMPREF0421_20875

41. Phosphoribosylglycinamide Synthetase (rxn27916_c), EC 6.3.4.13
   Glycine + 5-Phosphoribosylamine + ATP → GAR + ADP + Phosphate + H+  (cytosol)
   Genes: gvg:HMPREF0421_20877

42. Phosphoribosylaminoimidazole-Succinocarboxamide Synthetase (rxn37546_c), EC 6.3.2.6
   5'-Phosphoribosyl-4-carboxy-5-aminoimidazole + ATP + L-Aspartate → ADP + Phosphate + 2 H+ + SAICAR  (cytosol)
   Genes: gvh:HMPREF9231_0695

43. 1-(5'-Phosphoribosyl)-5-Amino-4-Imidazolecarboxamide:Pyrophosphate Phosphoribosyltransferase (rxn03039_c), EC 2.4.2.7
   5-Amino-4-imidazolecarboxyamide + PRPP → AICAR + PPi + H+  (cytosol)
   Genes: gvg:HMPREF0421_20854 or psl:Psta_3613 or syf:Synpcc7942_2454

44. 5'-Nucleotidase (rxn31973_c), EC 3.1.3.5
   H2O + AMP → Phosphate + Adenosine  (cytosol)
   Genes: bih:BIP78_1623

45. 2'-Deoxyadenosine 5'-monophosphate phosphohydrolase (rxn33474_c), EC 3.1.3.5
   dAMP + H2O → Deoxyadenosine + Phosphate  (cytosol)
   Genes: bih:BIP78_1623

46. 3.6.4.9-RXN (rxn38233_c), EC 3.6.1.15, 3.6.1.3, 3.6.1.5
   H2O + ATP → ADP + Phosphate + H+  (cytosol)
   Genes: lmu:LBLM1_03180 or cmq:B840_02390 or ssm:Spirs_3273

47. 5-carboxyamino-1-(5-phospho-D-ribosyl)imidazole carboxymutase (rxn05115_c), EC 5.4.99.18
   5'-Phosphoribosyl-4-carboxy-5-aminoimidazole → H+ + 5-phosphoribosyl-5-carboxyaminoimidazole  (cytosol)
   Genes: gvg:HMPREF0421_20883

48. P1,P4-Bis(5'-nucleosyl)-tetraphosphate nucleotidohydrolase (rxn02020_c), EC 3.6.1.17
   XppppX + H2O → H+ + XMP + XTP  (cytosol)
   Genes: pas:Pars_2202

49. XTP pyrophosphohydrolase (rxn01962_c), EC 3.6.1.-, 3.6.1.19, 3.6.1.66
   XTP + H2O → XMP + PPi + 2 H+  (cytosol)
   Genes: gvh:HMPREF9231_1158 or cst:CLOST_0588

50. Bis(5'-Nucleosyl)-Tetraphosphatase (Asymmetrical) (rxn32324_c), EC 3.6.1.17
   GppppG + H2O → GTP + H+ + GMP  (cytosol)
   Genes: pas:Pars_2202

51. Gtp Diphosphokinase (rxn33193_c), EC 2.7.6.5
   ATP + GTP ⇌ AMP + 2 H+ + Guanosine 5'-triphosphate,3'-diphosphate  (cytosol)
   Genes: gvh:HMPREF9231_0928

52. Guanosine-5'-Triphosphate,3'-Diphosphate Pyrophosphatase (rxn33412_c), EC 3.6.1.11, 3.6.1.40
   Guanosine 5'-triphosphate,3'-diphosphate + H2O → Guanosine 3',5'-bis(diphosphate) + Phosphate + H+  (cytosol)
   Genes: gvg:HMPREF0421_20721

53. Guanosine-3',5'-bis(diphosphate) 3'-pyrophosphohydrolase (rxn33062_c), EC 3.1.7.2
   H2O + Guanosine 3',5'-bis(diphosphate) → PPi + GDP  (cytosol)
   Genes: gvh:HMPREF9231_0928

Genes: gva:HMPREF0424_1044, bbv:HMPREF9228_1466, gvg:HMPREF0421_21146, gvh:HMPREF9231_1032, gvg:HMPREF0421_20877, gvh:HMPREF9231_1158, cst:CLOST_0588, gvg:HMPREF0421_20943, gvh:HMPREF9231_0768, gvh:HMPREF9231_0908, arp:NIES39_A07050, lfs:HFV01_24045, ter:Tery_3412, aba:Acid345_2395, gvh:HMPREF9231_0596, gvg:HMPREF0421_20910, gva:HMPREF0424_0176, jpo:G7058_09485, gvh:HMPREF9231_0189, gva:HMPREF0424_0177, gvg:HMPREF0421_21333, gvh:HMPREF9231_0694, gvg:HMPREF0421_20872, gvg:HMPREF0421_20882, rpe:RPE_1761, gak:X907_0578, gvg:HMPREF0421_20721, satk:SA2016_0839, gvg:HMPREF0421_20875, gvg:HMPREF0421_20760, gva:HMPREF0424_1033, gvh:HMPREF9231_0695, gvg:HMPREF0421_20854, psl:Psta_3613, syf:Synpcc7942_2454, bih:BIP78_1623, lmu:LBLM1_03180, cmq:B840_02390, ssm:Spirs_3273, gvg:HMPREF0421_20883, pas:Pars_2202, gvh:HMPREF9231_1337, gvh:HMPREF9231_0928, gvh:HMPREF9231_0718